Cardiolipin Biosynthesis CL(18:4(6Z,9Z,12Z,15Z)/18:0/22:5(4Z,7Z,10Z,13Z,16Z)/16:1(9Z)) (SMP0219590)

Organism: Homo sapiens
Category: Metabolite Pathway / Metabolic

Description
Cardiolipin (CL) is an important component of the inner mitochondrial membrane where it constitutes about 20% of the total lipid composition. It is essential for the optimal function of numerous enzymes that are involved in mitochondrial energy metabolism (Wikipedia). Cardiolipin biosynthesis occurs mainly in the mitochondria, but there also exists an alternative synthesis route for CDP-diacylglycerol that takes place in the endoplasmic reticulum. This second route may supplement this pathway. All membrane-localized enzymes are coloured dark green in the image. First, dihydroxyacetone phosphate (or glycerone phosphate) from glycolysis is used by the cytosolic enzyme glycerol-3-phosphate dehydrogenase [NAD(+)] to synthesize sn-glycerol 3-phosphate. Second, the mitochondrial outer membrane enzyme glycerol-3-phosphate acyltransferase esterifies an acyl-group to the sn-1 position of sn-glycerol 3-phosphate to form 1-acyl-sn-glycerol 3-phosphate (lysophosphatidic acid or LPA). Third, the enzyme 1-acyl-sn-glycerol-3-phosphate acyltransferase converts LPA into phosphatidic acid (PA or 1,2-diacyl-sn-glycerol 3-phosphate) by esterifying an acyl-group to the sn-2 position of the glycerol backbone. PA is then transferred to the inner mitochondrial membrane to continue cardiolipin synthesis. Fourth, magnesium-dependent phosphatidate cytidylyltransferase catalyzes the conversion of PA into CDP-diacylglycerol. Fifth, CDP-diacylglycerol--glycerol-3-phosphate 3-phosphatidyltransferase synthesizes phosphatidylglycerophosphate (PGP). Sixth, phosphatidylglycerophosphatase and protein-tyrosine phosphatase dephosphorylates PGP to form phosphatidylglycerol (PG). Last, cardiolipin synthase catalyzes the synthesis of cardiolipin by transferring a phosphatidyl group from a second CDP-diacylglycerol to PG. It requires a divalent metal cation cofactor.

Proteins
Glycerol-3-phosphate dehydrogenase [NAD(+)], cytoplasmic (GPD1, P21695); 1-Acyl-sn-glycerol-3-phosphate acyltransferase epsilon (AGPAT5, Q9NUQ2); Phosphatidate cytidylyltransferase 2 (CDS2, O95674); CDP-diacylglycerol--glycerol-3-phosphate 3-phosphatidyltransferase, mitochondrial (PGS1, Q32NB8); Phosphatidylglycerophosphatase and protein-tyrosine phosphatase 1 (PTPMT1, Q8WUK0); Cardiolipin synthase (CRLS1, Q9UJA2); Glycerol-3-phosphate acyltransferase

Genes in the diagram
GPAM

Metabolites
CDP-DG(22:5(4Z,7Z,10Z,13Z,16Z)/16:1(9Z)); Coenzyme A; Cytidine monophosphate; Cytidine triphosphate; Dihydroxyacetone phosphate; Glycerol 3-phosphate; Hydrogen Ion; LysoPA(18:4(6Z,9Z,12Z,15Z)/0:0); NAD; NADH; PA(18:4(6Z,9Z,12Z,15Z)/18:0); PG(16:0/16:0); Phosphate; Pyrophosphate; Stearidonoyl-CoA; Stearoyl-CoA; Water

Reactions among these elements
1. Dihydroxyacetone phosphate + NADH => Glycerol 3-phosphate + NAD; catalyst: Glycerol-3-phosphate dehydrogenase [NAD(+)], cytoplasmic (GPD1)
2. Stearidonoyl-CoA + Glycerol 3-phosphate => Coenzyme A + LysoPA(18:4(6Z,9Z,12Z,15Z)/0:0); catalyst: Glycerol-3-phosphate acyltransferase (GPAM)

References
PMID 16678169, PMID 21173190, PMID 22409430, PMID 16460752, PMID 24549054, PMID 7772607, PMID 14702039, PMID 17974005